One subsystem of AGORA2 Erysipelothrix rhusiopathiae SY1027, a genome-scale metabolic model of Erysipelothrix rhusiopathiae SY1027, version 2.01: 10 reactions and 4 genes.

1. L-aspartate oxidase, EC 1.4.3.16
   L-aspartate + Nicotinamide adenine dinucleotide => 2 proton + Iminoaspartate + Nicotinamide adenine dinucleotide - reduced  (cytosol)
   Genes: K210_RS07560
   MetaNetX MNXR68417

2. L-aspartate:nad[c]P+ oxidoreductase (deaminating), EC 1.4.1.21
   L-aspartate + Nicotinamide adenine dinucleotide phosphate => 2 proton + Iminoaspartate + Nicotinamide adenine dinucleotide phosphate - reduced  (cytosol)
   Genes: K210_RS07560
   MetaNetX MNXR75066

3. NAD Kinase, EC 2.7.1.23
   ATP + Nicotinamide adenine dinucleotide => ADP + proton + Nicotinamide adenine dinucleotide phosphate  (cytosol)
   Genes: K210_RS06550
   Rhea 18632; KEGG R00104; MetaNetX MNXR101882

4. NAD kinase (dTTP), EC 2.7.1.23
   dTTP + Nicotinamide adenine dinucleotide => dTDP + proton + Nicotinamide adenine dinucleotide phosphate  (cytosol)
   Genes: K210_RS06550
   MetaNetX MNXR94325

5. nicotinamidase, EC 3.5.1.19
   Water + Nicotinamide => Nicotinate + Ammonium  (cytosol)
   Genes: K210_RS03220
   MetaNetX MNXR83458

6. NAPRTase, EC 2.4.2.11
   proton + Nicotinate + 5-Phospho-alpha-D-ribose 1-diphosphate => Nicotinate D-ribonucleotide + Diphosphate  (cytosol)
   MetaNetX MNXR101910

7. Nicotinate-Nucleotide Adenylyltransferase, EC 2.7.7.1, 2.7.7.18
   ATP + proton + Nicotinate D-ribonucleotide => Deamino-NAD+ + Diphosphate  (cytosol)
   Rhea 22863; KEGG R03005; MetaNetX MNXR101978

8. NAD Synthase (Glutamine-Hydrolysing), EC 6.3.5.1
   ATP + Deamino-NAD+ + L-glutamine + Water => AMP + L-glutamate + proton + Nicotinamide adenine dinucleotide + Diphosphate  (cytosol)
   Rhea 24387; KEGG R00257; MetaNetX MNXR97678

9. Nicotinate-nucleotide dimethylbenzimidazole phosphoribosyltransferase, EC 2.4.2.21
   5,6-Dimethylbenzimidazole + Nicotinate D-ribonucleotide => N1-(5-Phospho-alpha-D-ribosyl)-5,6-dimethylbenzimidazole + proton + Nicotinate  (cytosol)
   MetaNetX MNXR3837

10. Nicotinate D-Ribonucleotide Phosphohydrolase, EC 3.1.3.-, 3.1.3.5
   Water + Nicotinate D-ribonucleotide => Nicotinate D-ribonucleoside + hydrogenphosphate  (cytosol)
   Genes: K210_RS03425
   Rhea 30938; KEGG R03346; MetaNetX MNXR102027

Genes: K210_RS07560, K210_RS06550, K210_RS03220, K210_RS03425

Subsystem: NAD metabolism